One subsystem of AGORA2 Bacteroides uniformis CL03T00C23, a genome-scale metabolic model of Bacteroides uniformis CL03T00C23, version 2.01: 4 reactions and 9 genes.

- Geranyl diphosphate + H2O ⇌ (3R)-Linalool + Diphosphate in the cytosol. geranyl-diphosphate diphosphate-lyase [(3R)-linalool-forming], encoded by WP_005835659.1 or HMPREF1072_RS13045 or WP_005833226.1 or HMPREF1072_RS03755.
- H2O + NAD+ + trans-Citral ⇌ Geranic acid + 2 H+ + NADH in the cytosol. geranial:NAD+ oxidoreductase, encoded by HMPREF1072_RS09055 or WP_005834698.1.
- 3-Hydroxy-5-methylhex-4-enoyl-CoA + NAD+ ⇌ 5-Methyl-3-oxo-4-hexenoyl-CoA + H+ + NADH in the cytosol. 3-hydroxy-5-methylhex-4-enoyl-CoA:NAD+ oxidoreductase, encoded by HMPREF1072_RS15915.
- 3-Hydroxy-3-(4-methylpent-3-en-1-yl)glutaryl-CoA ⇌ 7-Methyl-3-oxo-6-octenoyl-CoA + Acetate in the cytosol. 3-hydroxy-3-(4-methylpent-3-en-1-yl)glutaryl-CoA acetate-lyase, encoded by HMPREF1072_RS17945 or QWU49_RS13995 [WP_005829247.1].

Subsystem: Geraniol degradation